Lysine metabolism in Kocuria rhizophila DC2201
Subsystem of AGORA 1.03 Kocuria rhizophila DC2201, a genome-scale metabolic model of Kocuria rhizophila DC2201. It holds 8 reactions and 7 genes.

1. 3-aminobutyryl-CoA ammonia-lyase
   L-3-Aminobutyryl-CoA + H+ → crotonoyl-CoA(4-) + Ammonium  (cytosol)
   Genes: g.1142.peg.1798

2. Lysine biosynthesis AAA pathway 2/AcetylCoA to Lysine
   N2-Acetyl-L-aminoadipyl-delta-phosphate + NADPH → N2-Acetyl-L-aminoadipate semialdehyde + NADP+ + phosphate  (cytosol)
   Genes: g.1142.peg.1620

3. L-2-Amino-6-oxopimelate conversion to 2,3,4,5-Tetrahydrodipicolinate (spontaneous)
   L-2-Amino-6-oxopimelate → H2O + H+ + 2,3,4,5-Tetrahydrodipicolinate  (cytosol)
   Genes: unknown gene

4. tetrahydrodipicolinate succinylase, EC 2.3.1.117
   H2O + Succinyl-CoA + 2,3,4,5-Tetrahydrodipicolinate → CoA + N-Succinyl-2-L-amino-6-oxoheptanedioate  (cytosol)
   Genes: g.1142.peg.2292 or g.1142.peg.2292

5. succinyldiaminopimelate transaminase, EC 2.6.1.17
   2-Oxoglutarate + N-Succinyl-LL-2,6-diaminoheptanedioate ⇌ L-glutamate(1-) + N-Succinyl-2-L-amino-6-oxoheptanedioate  (cytosol)
   Genes: g.1142.peg.744

6. succinyl-diaminopimelate desuccinylase, EC 3.5.1.18
   H2O + N-Succinyl-LL-2,6-diaminoheptanedioate → LL-2,6-Diaminoheptanedioate + Succinate  (cytosol)
   Genes: g.1142.peg.2344

7. diaminopimelate epimerase, EC 5.1.1.7
   LL-2,6-Diaminoheptanedioate ⇌ meso-2,6-Diaminoheptanedioate  (cytosol)
   Genes: g.1142.peg.175

8. diaminopimelate decarboxylase, EC 4.1.1.20
   meso-2,6-Diaminoheptanedioate + H+ → CO2 + L-lysinium(1+)  (cytosol)
   Genes: g.1142.peg.2195

Genes: g.1142.peg.1798, g.1142.peg.1620, g.1142.peg.2195, g.1142.peg.175, g.1142.peg.2344, g.1142.peg.744, g.1142.peg.2292